Hyaluronan metabolism in Streptococcus pneumoniae GA17971
Subsystem of AGORA2 Streptococcus pneumoniae GA17971, a genome-scale metabolic model of Streptococcus pneumoniae GA17971, version 2.01. It holds 3 reactions.

- H2O + hyaluronan → D-glucuronate + hyaluronan degradation product 1 in the extracellular space. beta-glucuronidase, hyaluronan degradation (EC 3.2.1.31), no gene assigned.
- H2O + hyaluronan degradation product 1 → N-acetyl-D-glucosamine + hyaluronan biosynthesis, precursor 1 in the extracellular space. beta-N-acetylhexosaminidase, hyaluronan degradation (EC 3.2.1.52), no gene assigned.
- 2 H2O + hyaluronan biosynthesis, precursor 1 → N-acetyl-D-glucosamine + D-glucuronate in the extracellular space. beta-glucuronidase, hyaluronan degradation (EC 3.2.1.31), no gene assigned.